PC (cumbof/muODE): guanosine nucleotides degradation III
Organism: an organism or community that the file does not name
26 reactions and 2 genes.

- H2O + AMP -> Phosphate + Adenosine in the cytosol. Adenosine 5'-monophosphate phosphohydrolase (EC 3.1.3.5), encoded by CP102288_1_1616. KEGG R00183; MetaNetX MNXR102037.
- Phosphate + Adenosine <-> Adenine + Ribose 1-phosphate in the cytosol. Adenosine:phosphate alpha-D-ribosyltransferase (EC 2.4.2.1), encoded by CP102288_1_2781. KEGG R01561; MetaNetX MNXR103343.
- Phosphate + Deoxyadenosine <-> Adenine + deoxyribose-1-phosphate in the cytosol. Deoxyadenosine:orthophosphate ribosyltransferase (EC 2.4.2.1), encoded by CP102288_1_2781. KEGG R02557; MetaNetX MNXR103344.
- Phosphate + Deoxyguanosine <-> Guanine + deoxyribose-1-phosphate in the cytosol. Deoxyguanosine:orthophosphate ribosyltransferase (EC 2.4.2.1), encoded by CP102288_1_2781. KEGG R01969; MetaNetX MNXR103346.
- Phosphate + Guanosine <-> Ribose 1-phosphate + Guanine in the cytosol. guanosine:phosphate alpha-D-ribosyltransferase (EC 2.4.2.1), encoded by CP102288_1_2781. KEGG R02147; MetaNetX MNXR103345.
- Phosphate + Inosine <-> Ribose 1-phosphate + HYXN in the cytosol. inosine:phosphate alpha-D-ribosyltransferase (EC 2.4.2.1), encoded by CP102288_1_2781. KEGG R01863; MetaNetX MNXR103347.
- Phosphate + Deoxyinosine <-> HYXN + deoxyribose-1-phosphate in the cytosol. Deoxyinosine:orthophosphate ribosyltransferase (EC 2.4.2.1), encoded by CP102288_1_2781. KEGG R02748; MetaNetX MNXR103348.
- Phosphate + Deoxyuridine <-> Uracil + deoxyribose-1-phosphate in the cytosol. deoxyuridine:orthophosphate 2-deoxy-D-ribosyltransferase (EC 2.4.2.1), encoded by CP102288_1_2781. KEGG R02484; MetaNetX MNXR97818.
- Phosphate + Nebularine <-> Ribose 1-phosphate + Purine in the cytosol. purine-nucleoside:phosphate ribosyltransferase (EC 2.4.2.1), encoded by CP102288_1_2781. KEGG R08368; MetaNetX MNXR103350.
- H2O + CMP -> Phosphate + Cytidine in the cytosol. Cytidine-5'-monophosphate phosphohydrolase (EC 3.1.3.5), encoded by CP102288_1_1616. KEGG R00511; MetaNetX MNXR102034.
- H2O + UMP -> Phosphate + Uridine in the cytosol. Uridine 5'-monophosphate phosphohydrolase (EC 3.1.3.5), encoded by CP102288_1_1616. KEGG R00963; MetaNetX MNXR102032.
- H2O + IMP -> Phosphate + Inosine in the cytosol. Inosine 5'-monophosphate phosphohydrolase (EC 3.1.3.5), encoded by CP102288_1_1616. KEGG R01126; MetaNetX MNXR102030.
- H2O + GMP -> Phosphate + Guanosine in the cytosol. Guanosine 5'-monophosphate phosphohydrolase (EC 3.1.3.5), encoded by CP102288_1_1616. KEGG R01227; MetaNetX MNXR100381.
- H2O + dTMP -> Phosphate + Thymidine in the cytosol. Thymidylate 5'-phosphohydrolase (EC 3.1.3.5), encoded by CP102288_1_1616. KEGG R01569; MetaNetX MNXR102035.
- H2O + dCMP -> Phosphate + Deoxycytidine in the cytosol. 2'-Deoxycytidine 5'-monophosphate phosphohydrolase (EC 3.1.3.5), encoded by CP102288_1_1616. KEGG R01664; MetaNetX MNXR102033.
- H2O + dGMP -> Phosphate + Deoxyguanosine in the cytosol. 2'-Deoxyguanosine 5'-monophosphate phosphohydrolase (EC 3.1.3.5), encoded by CP102288_1_1616. KEGG R01968; MetaNetX MNXR102038.
- H2O + dAMP -> Phosphate + Deoxyadenosine in the cytosol. 2'-Deoxyadenosine 5'-monophosphate phosphohydrolase (EC 3.1.3.5), encoded by CP102288_1_1616. KEGG R02088; MetaNetX MNXR102036.
- H2O + dUMP -> Phosphate + Deoxyuridine in the cytosol. 2'-Deoxyuridine 5'-monophosphate phosphohydrolase (EC 3.1.3.5), encoded by CP102288_1_1616. KEGG R02102; MetaNetX MNXR102028.
- H2O + Nicotinamide ribonucleotide -> Phosphate + N-Ribosylnicotinamide in the cytosol. Nicotinamide ribonucleotide phosphohydrolase (EC 3.1.3.5), encoded by CP102288_1_1616. KEGG R02323; MetaNetX MNXR101970.
- Phosphate + N-Ribosylnicotinamide -> H+ + Ribose 1-phosphate + Nicotinamide in the cytosol. N-Ribosylnicotinamide:orthophosphate ribosyltransferase (EC 2.4.2.1), encoded by CP102288_1_2781. KEGG R02294; MetaNetX MNXR103048.
- H2O + XMP -> Phosphate + Xanthosine in the cytosol. Xanthosine 5'-phosphate phosphohydrolase (EC 3.1.3.5), encoded by CP102288_1_1616. KEGG R02719; MetaNetX MNXR102029.
- Phosphate + Xanthosine -> Ribose 1-phosphate + XAN in the cytosol. Xanthosine:orthophosphate ribosyltransferase (EC 2.4.2.1), encoded by CP102288_1_2781. KEGG R02297; MetaNetX MNXR103349.
- H2O + Nicotinate ribonucleotide -> Phosphate + Nicotinate D-ribonucleoside in the cytosol. Nicotinate D-ribonucleotide phosphohydrolase (EC 3.1.3.5), encoded by CP102288_1_1616. KEGG R03346; MetaNetX MNXR102027.
- Phosphate + Nicotinate D-ribonucleoside -> H+ + Ribose 1-phosphate + Niacin in the cytosol. Nicotinate D-ribonucleoside:orthophosphate ribosyltransferase (EC 2.4.2.1), encoded by CP102288_1_2781. KEGG R02295; MetaNetX MNXR102011.
- H2O + 5'-Ribonucleotide -> H+ + Phosphate + Ribonucleoside in the cytosol. 5'-ribonucleotide phosphohydrolase (EC 3.1.3.5), encoded by CP102288_1_1616. KEGG R07297; MetaNetX MNXR110972.
- H2O + dIMP -> Phosphate + Deoxyinosine in the cytosol. 5'-nucleotidase (dIMP) (EC 3.1.3.5), encoded by CP102288_1_1616.

Genes: CP102288_1_1616, CP102288_1_2781